Published model iSS884: Reactions with no subsystem (part 2 of 7)
Organism: an organism that the file does not name
1087 reactions and 809 genes.

150. L-Histidinal:NAD+ oxidoreductase (r46)
   L-Histidinal_C6H9N3O + H2O_H2O + NAD+_C21H28N7O14P2 => L-Histidine_C6H9N3O2 + NADH_C21H29N7O14P2 + H+_H  (cytosol)
   Genes: PICST_89228

151. histidine ammonia-lyase (r957)
   L-Histidine_C6H9N3O2 => NH3_NH3 + Urocanate_C6H6N2O2  (cytosol)

152. Pyridoxamine-5'-phosphate:oxygen oxidoreductase (deaminating) (r250)
   Oxygen_O2 + H2O_H2O + Pyridoxamine phosphate <=> H2O2_H2O2 + NH3_NH3 + Pyridoxal phosphate  (cytosol)
   Genes: PICST_50793

153. glutathione:hydrogen-peroxide oxidoreductase (r108)
   H2O2_H2O2 + 2 Glutathione_C10H17N3O6S => Glutathione disulfide_C20H32N6O12S2 + 2 H2O_H2O  (cytosol)
   Genes: PICST_52875 or PICST_78456

154. glutathione:NAD+ oxidoreductase (r289)
   NADPH_C21H30N7O17P3 + Glutathione disulfide_C20H32N6O12S2 + H+_H => NADP+_C21H29N7O17P3 + 2 Glutathione_C10H17N3O6S  (cytosol)
   Genes: PICST_40145 or PICST_42900

155. glutathione gamma-glutamylaminopeptidase (r421)
   Glutathione_C10H17N3O6S + H2O_H2O => L-Glutamate_C5H9NO4 + Cys-Gly_C5H10N2O3S  (cytosol)
   Genes: PICST_58626 or PICST_78698

156. L-Tyrosine:2-oxoglutarate aminotransferase (r524)
   L-Glutamate_C5H9NO4 + 3-(4-Hydroxyphenyl)pyruvate_C9H8O4 <=> 2-Oxoglutarate_C5H6O5 + L-Tyrosine_C9H11NO3  (cytosol)
   Genes: PICST_28702 or PICST_34099 or PICST_66767

157. flavanone,2-oxoglutarate:oxygen oxidoreductase (3-hydroxylating) (r124)
   2-Oxoglutarate_C5H6O5 + Oxygen_O2 + Naringenin_C15H12O5 => CO2_CO2 + Succinate_C4H6O4 + Dihydrokaempferol_C15H12O6  (cytosol)
   Genes: PICST_32280

158. L-Glutamate:NADP+ oxidoreductase (transaminating) (r240)
   NADPH_C21H30N7O17P3 + 2-Oxoglutarate_C5H6O5 + L-Glutamine_C5H10N2O3 + H+_H => NADP+_C21H29N7O17P3 + 2 L-Glutamate_C5H9NO4  (cytosol)
   Genes: PICST_87428

159. 4-Aminobutanoate:2-oxoglutarate aminotransferase (r528)
   2-Oxoglutarate_C5H6O5 + 4-Aminobutanoate_C4H9NO2 <=> L-Glutamate_C5H9NO4 + Succinate semialdehyde_C4H6O3  (cytosol)
   Genes: PICST_46781 or PICST_54153

160. L-Alanine:2-oxoglutarate aminotransferase (r530)
   2-Oxoglutarate_C5H6O5 + L-Alanine_C3H7NO2 <=> L-Glutamate_C5H9NO4 + Pyruvate_C3H4O3  (cytosol)
   Genes: PICST_70108

161. L-Leucine:2-oxoglutarate aminotransferase (r532)
   L-Glutamate_C5H9NO4 + 4-Methyl-2-oxopentanoate_C6H10O3 <=> 2-Oxoglutarate_C5H6O5 + L-Leucine_C6H13NO2  (cytosol)
   Genes: PICST_34985 or PICST_84005

162. L-glutamate:NAD+ oxidoreductase (transaminating) (r241)
   2-Oxoglutarate_C5H6O5 + L-Glutamine_C5H10N2O3 + NADH_C21H29N7O14P2 + H+_H => 2 L-Glutamate_C5H9NO4 + NAD+_C21H28N7O14P2  (cytosol)
   Genes: PICST_87428

163. L-Valine:2-oxoglutarate aminotransferase (r533)
   L-Glutamate_C5H9NO4 + 3-Methyl-2-oxobutanoic acid_C5H8O3 <=> 2-Oxoglutarate_C5H6O5 + L-Valine_C5H11NO2  (cytosol)
   Genes: PICST_34985 or PICST_84005

164. L-glutamate:ferredoxin oxidoreductase (transaminating) (r255)
   2-Oxoglutarate_C5H6O5 + L-Glutamine_C5H10N2O3 + 2 Reduced ferredoxin + 2 H+_H => 2 L-Glutamate_C5H9NO4 + 2 Oxidized ferredoxin  (cytosol)
   Genes: PICST_87428

165. L-Isoleucine:2-oxoglutarate aminotransferase (r534)
   L-Glutamate_C5H9NO4 + (S)-3-Methyl-2-oxopentanoic acid_C6H10O3 <=> 2-Oxoglutarate_C5H6O5 + L-Isoleucine_C6H13NO2  (cytosol)
   Genes: PICST_34985 or PICST_84005

166. N6-(L-1,3-Dicarboxypropyl)-L-lysine:NAD+ oxidoreductase (r275)
   N6-(L-1,3-Dicarboxypropyl)-L-lysine_C11H20N2O6 + H2O_H2O + NAD+_C21H28N7O14P2 <=> 2-Oxoglutarate_C5H6O5 + L-Lysine_C6H14N2O2 + NADH_C21H29N7O14P2 + H+_H  (cytosol)
   Genes: PICST_86170

167. L-erythro-4-Hydroxyglutamate:2-oxoglutarate aminotransferase (r520)
   2-Oxoglutarate_C5H6O5 + L-erythro-4-Hydroxyglutamate_C5H9NO5 => L-Glutamate_C5H9NO4 + D-4-Hydroxy-2-oxoglutarate_C5H6O6  (cytosol)
   Genes: PICST_66059 or PICST_80440

168. 3-Phosphoserine:2-oxoglutarate aminotransferase (r535)
   L-Glutamate_C5H9NO4 + 3-Phosphonooxypyruvate_C3H5O7P => 2-Oxoglutarate_C5H6O5 + O-Phospho-L-serine_C3H8NO6P  (cytosol)
   Genes: PICST_36392

169. L-Ornithine:2-oxo-acid aminotransferase (r526)
   2-Oxoglutarate_C5H6O5 + L-Ornithine_C5H12N2O2 => L-Glutamate_C5H9NO4 + L-Glutamate 5-semialdehyde_C5H9NO3  (cytosol)
   Genes: PICST_77538

170. aromatic-amino-acid transaminase (r536)
   L-Glutamate_C5H9NO4 + 4-Methylthio-2-oxobutanoic acid_C5H8O3S => 2-Oxoglutarate_C5H6O5 + L-Methionine_C5H11NO2S  (cytosol)
   Genes: PICST_66767 or PICST_28702 or PICST_34099

171. beta-alanine:2-oxoglutarate aminotransferase (r529)
   2-Oxoglutarate_C5H6O5 + beta-Alanine_C3H7NO2 => L-Glutamate_C5H9NO4 + 3-Oxopropanoate_C3H4O3  (cytosol)
   Genes: PICST_46781 or PICST_54153

172. 5-Amino-2-oxopentanoate:2-oxoglutarate aminotransferase (r540)
   L-Glutamate_C5H9NO4 + 3-(Imidazol-4-yl)-2-oxopropyl phosphate_C6H9N2O5P => 2-Oxoglutarate_C5H6O5 + L-Histidinol phosphate_C6H12N3O4P  (cytosol)
   Genes: PICST_44612

173. L-Kynurenine:2-oxoglutarate aminotransferase (r538)
   2-Oxoglutarate_C5H6O5 + L-Kynurenine_C10H12N2O3 => L-Glutamate_C5H9NO4 + 4-(2-Aminophenyl)-2,4-dioxobutanoate_C10H9NO4  (cytosol)
   Genes: PICST_66767

174. ATP:L-glutamate 5-phosphotransferase (r598)
   L-Glutamate_C5H9NO4 + ATP_C10H16N5O13P3 => L-Glutamyl 5-phosphate_C5H10NO7P + ADP_C10H15N5O10P2  (cytosol)
   Genes: PICST_29301

175. L-Glutamate-5-semialdehyde:NADP+ 5-oxidoreductase (phosphorylationg) (r172)
   NADPH_C21H30N7O17P3 + L-Glutamyl 5-phosphate_C5H10NO7P + H+_H => NADP+_C21H29N7O17P3 + L-Glutamate 5-semialdehyde_C5H9NO3 + Orthophosphate_H3PO4  (cytosol)
   Genes: PICST_90997

176. Non enzymatic (r1079)
   L-Glutamate 5-semialdehyde_C5H9NO3 <=> (S)-1-Pyrroline-5-carboxylate_C5H7NO2 + H2O_H2O  (cytosol)

177. L-Proline:NADP+ 5-oxidoreductase (r264)
   (S)-1-Pyrroline-5-carboxylate_C5H7NO2 + NADH_C21H29N7O14P2 + H+_H => L-Proline_C5H9NO2 + NAD+_C21H28N7O14P2  (cytosol)
   Genes: PICST_35750

178. L-Proline:tRNA(Pro) ligase (AMP-forming) (r1008)
   L-Proline_C5H9NO2 + tRNA(Pro) + ATP_C10H16N5O13P3 => AMP_C10H14N5O7P + L-Prolyl-tRNA(Pro) + Diphosphate_P2H4O7  (cytosol)
   Genes: PICST_50946 or PICST_84407

179. GMP:diphosphate 5-phospho-alpha-D-ribosyltransferase (r484)
   5-Phospho-alpha-D-ribose 1-diphosphate_C5H13O14P3 + Guanine_C5H5N5O <=> GMP_C10H14N5O8P + Diphosphate_P2H4O7  (cytosol)
   Genes: PICST_29461

180. ATP:GMP phosphotransferase (r623)
   GMP_C10H14N5O8P + ATP_C10H16N5O13P3 <=> GDP_C10H15N5O11P2 + ADP_C10H15N5O10P2  (cytosol)
   Genes: PICST_72675

181. 2'-Deoxyguanosine 5'-diphosphate:oxidized-thioredoxin (r149)
   GDP_C10H15N5O11P2 + Thioredoxin_C10H14N4O4S2R4 => Thioredoxin disulfide_C10H12N4O4S2R4 + dGDP_C10H15N5O10P2 + H2O_H2O  (cytosol)
   Genes: PICST_29856 and PICST_70259 and PICST_75662

182. ATP:dGDP phosphotransferase (r616)
   dGDP_C10H15N5O10P2 + ATP_C10H16N5O13P3 <=> dGTP_C10H16N5O13P3 + ADP_C10H15N5O10P2  (cytosol)
   Genes: PICST_67856

183. 2'-Deoxyguanosine 5'-triphosphate diphosphohydrolase (r830)
   dGTP_C10H16N5O13P3 + H2O_H2O => dGMP_C10H14N5O7P + Diphosphate_P2H4O7  (cytosol)
   Genes: PICST_69362

184. ATP:dGMP phosphotransferase (r624)
   dGMP_C10H14N5O7P + ATP_C10H16N5O13P3 <=> dGDP_C10H15N5O10P2 + ADP_C10H15N5O10P2  (cytosol)
   Genes: PICST_72675

185. ATP:D-galactose 1-phosphotransferase (r584)
   ATP_C10H16N5O13P3 + D-Galactose <=> ADP_C10H15N5O10P2 + alpha-D-Galactose 1-phosphate  (cytosol)
   Genes: PICST_82625

186. ATP:myo-inositol 1-phosphotransferase (r585)
   ATP_C10H16N5O13P3 + myo-Inositol_C6H12O6 <=> ADP_C10H15N5O10P2 + Inositol 1-phosphate_C6H13O9P  (cytosol)

187. ATP:[isocitrate dehydrogenase (NADP+)] phosphotransferase (r597)
   ATP_C10H16N5O13P3 + [Isocitrate dehydrogenase (NADP+)]_C4H6N2O3R2 <=> ADP_C10H15N5O10P2 + [Isocitrate dehydrogenase (NADP+)] phosphate_C4H7N2O6PR2  (cytosol)

188. ATP:polyphosphate phosphotransferase (r603)
   5.4 ATP_C10H16N5O13P3 + 5.4 Orthophosphate_H3PO4 <=> 5.4 ADP_C10H15N5O10P2 + Polyphosphate530  (cytosol)
   Genes: PICST_47340 or PICST_33877 or PICST_83565 or PICST_33877 or PICST_83565

189. ATP:polyphosphate phosphotransferase (r604)
   24.5 ATP_C10H16N5O13P3 + 24.5 Orthophosphate_H3PO4 <=> 24.5 ADP_C10H15N5O10P2 + Polyphosphate2400  (cytosol)
   Genes: PICST_47340 or PICST_33877 or PICST_83565 or PICST_33877 or PICST_83565

190. ATP:polyphosphate phosphotransferase (r605)
   66.3 ATP_C10H16N5O13P3 + 66.3 Orthophosphate_H3PO4 <=> 66.3 ADP_C10H15N5O10P2 + Polyphosphate6500  (cytosol)
   Genes: PICST_47340 or PICST_33877 or PICST_83565 or PICST_33877 or PICST_83565

191. ATP:polyphosphate phosphotransferase (r606)
   313 ATP_C10H16N5O13P3 + 313 Orthophosphate_H3PO4 <=> 313 ADP_C10H15N5O10P2 + Polyphosphate30700  (cytosol)
   Genes: PICST_47340 or PICST_33877 or PICST_83565 or PICST_33877 or PICST_83565

192. ATP:CMP phosphotransferase (r607)
   CMP_C9H14N3O8P + ATP_C10H16N5O13P3 <=> CDP_C9H15N3O11P2 + ADP_C10H15N5O10P2  (cytosol)
   Genes: PICST_90609

193. 2'-Deoxycytidine diphosphate:oxidized-thioredoxin 2'-oxidoreductase (r151)
   Thioredoxin_C10H14N4O4S2R4 + CDP_C9H15N3O11P2 => Thioredoxin disulfide_C10H12N4O4S2R4 + dCDP_C9H15N3O10P2 + H2O_H2O  (cytosol)
   Genes: PICST_29856 and PICST_70259 and PICST_75662

194. ATP:dCMP phosphotransferase (r608)
   dCMP_C9H14N3O7P + ATP_C10H16N5O13P3 <=> dCDP_C9H15N3O10P2 + ADP_C10H15N5O10P2  (cytosol)
   Genes: PICST_90609

195. ATP:dCDP phosphotransferase (r620)
   dCDP_C9H15N3O10P2 + ATP_C10H16N5O13P3 <=> dCTP_C9H16N3O13P3 + ADP_C10H15N5O10P2  (cytosol)
   Genes: PICST_67856

196. ATP:UMP phosphotransferase (r612)
   UMP_C9H13N2O9P + ATP_C10H16N5O13P3 <=> ADP_C10H15N5O10P2 + UDP_C9H14N2O12P2  (cytosol)
   Genes: PICST_90609 or PICST_53211

197. ATP:GDP phosphotransferase (r614)
   GDP_C10H15N5O11P2 + ATP_C10H16N5O13P3 <=> GTP_C10H16N5O14P3 + ADP_C10H15N5O10P2  (cytosol)
   Genes: PICST_67856

198. GTP:cytidine 5'-phosphotransferase (r580)
   GTP_C10H16N5O14P3 + Cytidine_C9H13N3O5 => GDP_C10H15N5O11P2 + CMP_C9H14N3O8P  (cytosol)
   Genes: PICST_81319

199. GDP:D-mannose-1-phosphate guanylyltransferase (r642)
   GDP_C10H15N5O11P2 + D-Mannose 1-phosphate_C6H13O9P <=> GDP-mannose_C16H25N5O16P2 + Orthophosphate_H3PO4  (cytosol)
   Genes: PICST_74665

200. DPM1 (r466)
   GDP-mannose_C16H25N5O16P2 + Dolichyl phosphate => GDP_C10H15N5O11P2 + Dolichyl phosphate D-mannose  (cytosol)

201. GDP phosphohydrolase (r837)
   GDP_C10H15N5O11P2 + H2O_H2O => GMP_C10H14N5O8P + Orthophosphate_H3PO4  (cytosol)
   Genes: PICST_75213 or PICST_85565

202. Guanosine 5'-monophosphate phosphohydrolase (r731)
   GMP_C10H14N5O8P + H2O_H2O => Guanosine_C10H13N5O5 + Orthophosphate_H3PO4  (cytosol)
   Genes: PICST_32593 or PICST_47650

203. guanosine:orthophosphate ribosyltransferase (r471)
   Guanosine_C10H13N5O5 + Orthophosphate_H3PO4 <=> alpha-D-Ribose 1-phosphate_C5H11O8P + Guanine_C5H5N5O  (cytosol)

204. Nicotinate D-ribonucleoside:orthophosphate ribosyltransferase (r468)
   Orthophosphate_H3PO4 + Nicotinate D-ribonucleoside_C11H14NO6 <=> alpha-D-Ribose 1-phosphate_C5H11O8P + Nicotinate_C6H5NO2 + H+_H  (cytosol)

205. inosine:phosphate alpha-D-ribosyltransferase (r469)
   Inosine_C10H12N4O5 + Orthophosphate_H3PO4 <=> alpha-D-Ribose 1-phosphate_C5H11O8P + Hypoxanthine_C5H4N4O  (cytosol)

206. Adenosine:phosphate alpha-D-ribosyltransferase (r474)
   Adenosine_C10H13N5O4 + Orthophosphate_H3PO4 <=> alpha-D-Ribose 1-phosphate_C5H11O8P + Adenine_C5H5N5  (cytosol)

207. D-Ribose 1,5-phosphomutase (r987)
   alpha-D-Ribose 1-phosphate_C5H11O8P <=> D-Ribose 5-phosphate_C5H11O8P  (cytosol)
   Genes: PICST_77218 or PICST_91072

208. Deoxyadenosine:orthophosphate ribosyltransferase (r473)
   Deoxyadenosine_C10H13N5O3 + Orthophosphate_H3PO4 <=> Adenine_C5H5N5 + 2-Deoxy-D-ribose 1-phosphate_C5H11O7P  (cytosol)

209. Deoxyguanosine:orthophosphate ribosyltransferase (r470)
   Deoxyguanosine_C10H13N5O4 + Orthophosphate_H3PO4 <=> Guanine_C5H5N5O + 2-Deoxy-D-ribose 1-phosphate_C5H11O7P  (cytosol)

210. Guanine aminohydrolase (r817)
   Guanine_C5H5N5O + H2O_H2O => NH3_NH3 + Xanthine_C5H4N4O2  (cytosol)
   Genes: PICST_36448

211. Pyridoxamine:oxygen oxidoreductase (deaminating) (r252)
   Oxygen_O2 + H2O_H2O + Pyridoxamine <=> H2O2_H2O2 + NH3_NH3 + Pyridoxal  (cytosol)
   Genes: PICST_50793

212. Pyridoxine 5-phosphate:oxygen oxidoreductase (r251)
   Oxygen_O2 + Pyridoxine phosphate <=> H2O2_H2O2 + Pyridoxal phosphate  (cytosol)
   Genes: PICST_50793

213. Pyridoxine:oxygen oxidoreductase (deaminating) (r253)
   Oxygen_O2 + Pyridoxine <=> H2O2_H2O2 + Pyridoxal  (cytosol)
   Genes: PICST_50793

214. Nicotinamide amidohydrolase (r787)
   H2O_H2O + Nicotinamide_C6H6N2O <=> NH3_NH3 + Nicotinate_C6H5NO2  (cytosol)

215. 5-Formiminotetrahydrofolate ammonia-lyase (cyclizing) (r958)
   5-Formiminotetrahydrofolate_C20H24N8O6 + H+_H <=> NH3_NH3 + 5,10-Methenyltetrahydrofolate_C20H22N7O6  (cytosol)

216. L-cystathionine cysteine-lyase (deaminating; 2-oxobutanoate-forming) (r962)
   L-Cystathionine_C7H14N2O4S + H2O_H2O <=> NH3_NH3 + 2-Oxobutanoate_C4H6O3 + L-Cysteine_C3H7NO2S  (cytosol)
   Genes: PICST_77247

217. L-Glutamate:ammonia ligase (ADP-forming) (r1046)
   L-Glutamate_C5H9NO4 + NH3_NH3 + ATP_C10H16N5O13P3 => L-Glutamine_C5H10N2O3 + ADP_C10H15N5O10P2 + Orthophosphate_H3PO4  (cytosol)
   Genes: PICST_68474

218. Transferases (r467)
   L-Glutamine_C5H10N2O3 + N-(5'-Phospho-D-1'-ribulosylformimino)-5-amino-1-(5''-phospho-D- ribosyl)-4-imidazolecarboxamide_C15H25N5O15P2 => L-Glutamate_C5H9NO4 + 1-(5'-Phosphoribosyl)-5-amino-4-imidazolecarboxamide_C9H15N4O8P + D-erythro-1-(Imidazol-4-yl)glycerol 3-phosphate_C6H11N2O6P  (cytosol)
   Genes: PICST_65481

219. L-glutamate 1-carboxy-lyase (4-aminobutanoate-forming) (r851)
   L-Glutamate_C5H9NO4 => CO2_CO2 + 4-Aminobutanoate_C4H9NO2  (cytosol)
   Genes: PICST_40180 or PICST_55334 or PICST_87778

220. 4-aminobutanal:NAD+ 1-oxidoreductase (r161)
   4-Aminobutyraldehyde_C4H9NO + H2O_H2O + NAD+_C21H28N7O14P2 <=> 4-Aminobutanoate_C4H9NO2 + NADH_C21H29N7O14P2 + H+_H  (cytosol)
   Genes: PICST_29563

221. L-Homoserine:NAD+ oxidoreductase (r51)
   L-Aspartate 4-semialdehyde_C4H7NO3 + NADH_C21H29N7O14P2 + H+_H => L-Homoserine_C4H9NO3 + NAD+_C21H28N7O14P2  (cytosol)
   Genes: PICST_57619

222. Acetyl-CoA:L-homoserine O-acetyltransferase (r391)
   L-Homoserine_C4H9NO3 + Acetyl-CoA_C23H38N7O17P3S => O-Acetyl-L-homoserine_C6H11NO4 + CoA_C21H36N7O16P3S  (cytosol)
   Genes: PICST_30795 or PICST_76901

223. O-Acetyl-L-homoserine succinate-lyase (adding cysteine) (r509)
   L-Cysteine_C3H7NO2S + O-Acetyl-L-homoserine_C6H11NO4 => Acetate_C2H4O2 + L-Cystathionine_C7H14N2O4S  (cytosol)
   Genes: PICST_36608 or PICST_59680

224. L-cystathionine L-homocysteine-lyase (deaminating; pyruvate-forming) (r965)
   L-Cystathionine_C7H14N2O4S + H2O_H2O => NH3_NH3 + L-Homocysteine_C4H9NO2S + Pyruvate_C3H4O3  (cytosol)
   Genes: PICST_54505

225. UTP:ammonia ligase (ADP-forming) (r1058)
   NH3_NH3 + ATP_C10H16N5O13P3 + UTP_C9H15N2O15P3 => CTP_C9H16N3O14P3 + ADP_C10H15N5O10P2 + Orthophosphate_H3PO4  (cytosol)
   Genes: PICST_78143

226. CTP:dolichol O-phosphotransferase (r555)
   CTP_C9H16N3O14P3 + Dolichol => CDP_C9H15N3O11P2 + Dolichyl phosphate  (cytosol)
   Genes: PICST_58284

227. ATP:CDP phosphotransferase (r618)
   CDP_C9H15N3O11P2 + ATP_C10H16N5O13P3 <=> CTP_C9H16N3O14P3 + ADP_C10H15N5O10P2  (cytosol)
   Genes: PICST_67856

228. CTP:ethanolamine-phosphate cytidylyltransferase (r637)
   CTP_C9H16N3O14P3 + Ethanolamine phosphate_C2H8NO4P => CDP-ethanolamine_C11H20N4O11P2 + Diphosphate_P2H4O7  (cytosol)
   Genes: PICST_76493

229. CDPethanolamine:1,2-diacylglycerol ethanolaminephosphotransferase (r666)
   1,2-Diacyl-sn-glycerol_C5H6O5R2 + CDP-ethanolamine_C11H20N4O11P2 => CMP_C9H14N3O8P + Phosphatidylethanolamine_C7H12NO8PR2  (cytosol)
   Genes: PICST_40464

230. CDP-choline:N-acylsphingosine cholinephosphotransferase (r671)
   CDP-choline_C14H26N4O11P2 + N-Acylsphingosine_C19H36NO3R <=> CMP_C9H14N3O8P + Sphingomyelin_C24H49N2O6PR  (cytosol)

231. CDP-diacylglycerol:L-serine 3-phosphatidyltransferase (r674)
   L-Serine_C3H7NO3 + CDP-diacylglycerol_C14H19N3O15P2R2 <=> CMP_C9H14N3O8P + Phosphatidylserine_C8H12NO10PR2  (cytosol)
   Genes: PICST_51913

232. Cytidine-5'-monophosphate phosphohydrolase (r734)
   CMP_C9H14N3O8P + H2O_H2O => Cytidine_C9H13N3O5 + Orthophosphate_H3PO4  (cytosol)
   Genes: PICST_32593 or PICST_47650

233. ATP:cytidine 5'-phosphotransferase (r579)
   Cytidine_C9H13N3O5 + ATP_C10H16N5O13P3 => CMP_C9H14N3O8P + ADP_C10H15N5O10P2  (cytosol)
   Genes: PICST_81319

234. ATP:UDP phosphotransferase (r617)
   ATP_C10H16N5O13P3 + UDP_C9H14N2O12P2 <=> ADP_C10H15N5O10P2 + UTP_C9H15N2O15P3  (cytosol)
   Genes: PICST_67856

235. ATP:dTDP phosphotransferase (r619)
   dTDP_C10H16N2O11P2 + ATP_C10H16N5O13P3 <=> dTTP_C10H17N2O14P3 + ADP_C10H15N5O10P2  (cytosol)
   Genes: PICST_67856

236. ATP:dTMP phosphotransferase (r625)
   dTMP_C10H15N2O8P + ATP_C10H16N5O13P3 <=> dTDP_C10H16N2O11P2 + ADP_C10H15N5O10P2  (cytosol)
   Genes: PICST_53211

237. ADP:ATP adenylyltransferase (r645)
   ATP_C10H16N5O13P3 + ADP_C10H15N5O10P2 => P1,P4-Bis(5'-adenosyl) tetraphosphate_C20H28N10O19P4 + Orthophosphate_H3PO4  (cytosol)
   Genes: PICST_48616

238. P1,P4-bis(5'-adenosyl)-tetraphosphate nucleotidebisphosphohydrolase (r834)
   P1,P4-Bis(5'-adenosyl) tetraphosphate_C20H28N10O19P4 + H2O_H2O => 2 ADP_C10H15N5O10P2  (cytosol)
   Genes: PICST_62390

239. Tetrahydrofolate:L-glutamate gamma-ligase (ADP-forming) (r1049)
   L-Glutamate_C5H9NO4 + Tetrahydrofolate_C19H23N7O6 + ATP_C10H16N5O13P3 <=> Tetrahydrofolyl-[Glu](2)_C24H30N8O9 + ADP_C10H15N5O10P2 + Orthophosphate_H3PO4  (cytosol)
   Genes: PICST_47181 or PICST_71737

240. 1-(5-Phosphoribosyl)-5-amino-4-carboxyimidazole:L-aspartate ligase (r1053)
   L-Aspartate_C4H7NO4 + 1-(5-Phospho-D-ribosyl)-5-amino-4-imidazolecarboxylate_C9H14N3O9P + ATP_C10H16N5O13P3 <=> 1-(5'-Phosphoribosyl)-5-amino-4-(N-succinocarboxamide)-imidazole_C13H19N4O12P + ADP_C10H15N5O10P2 + Orthophosphate_H3PO4  (cytosol)
   Genes: PICST_49451

241. 1-(5'-Phosphoribosyl)-5-amino-4-(N-succinocarboxamide)-imidazole (r961)
   1-(5'-Phosphoribosyl)-5-amino-4-(N-succinocarboxamide)-imidazole_C13H19N4O12P <=> Fumarate_C4H4O4 + 1-(5'-Phosphoribosyl)-5-amino-4-imidazolecarboxamide_C9H15N4O8P  (cytosol)
   Genes: PICST_84718

242. (S)-malate hydro-lyase (fumarate-forming) (r906)
   (S)-Malate_C4H6O5 <=> Fumarate_C4H4O4 + H2O_H2O  (cytosol)
   Genes: PICST_74587 or PICST_85745

243. hypoxanthine:NAD+ oxidoreductase (r143)
   Hypoxanthine_C5H4N4O + H2O_H2O + NAD+_C21H28N7O14P2 => Xanthine_C5H4N4O2 + NADH_C21H29N7O14P2 + H+_H  (cytosol)

244. xanthine:NAD+ oxidoreductase (r144)
   Xanthine_C5H4N4O2 + H2O_H2O + NAD+_C21H28N7O14P2 => Urate_C5H4N4O3 + NADH_C21H29N7O14P2 + H+_H  (cytosol)

245. Urate:oxygen oxidoreductase (r283)
   Oxygen_O2 + Urate_C5H4N4O3 + H2O_H2O => H2O2_H2O2 + 5-Hydroxyisourate_C5H4N4O4  (cytosol)
   Genes: PICST_40781

246. 5-hydroxyisourate amidohydrolase (r800)
   5-Hydroxyisourate_C5H4N4O4 + H2O_H2O => 5-Hydroxy-2-oxo-4-ureido-2,5-dihydro-1H-imidazole-5-carboxylate_C5H6N4O5  (cytosol)

247. (S)-malate:NAD+ oxidoreductase (r71)
   NAD+_C21H28N7O14P2 + (S)-Malate_C4H6O5 <=> NADH_C21H29N7O14P2 + H+_H + Oxaloacetate_C4H4O5  (cytosol)
   Genes: PICST_40132 or PICST_66451 or PICST_78343

248. Ribitol:NAD+ 2-oxidoreductase (r83)
   NAD+_C21H28N7O14P2 + Ribitol <=> NADH_C21H29N7O14P2 + H+_H + D-Ribulose  (cytosol)
   Genes: PICST_53846 or PICST_80053

249. sn-Glycerol-3-phosphate:NAD+ 2-oxidoreductase (r84)
   Glycerone phosphate_C3H7O6P + NADH_C21H29N7O14P2 + H+_H => sn-Glycerol 3-phosphate_C3H9O6P + NAD+_C21H28N7O14P2  (cytosol)
   Genes: PICST_83071

250. acyl-CoA:sn-glycerol-3-phosphate 1-O-acyltransferase (r343)
   0.167 Palmitoyl-CoA_C37H66N7O17P3S + 0.3415 (9Z)-Octadecenoyl-CoA_C39H68N7O17P3S + 0.293 (9Z,12Z)-Octadecadienoyl-CoA_C39H66N7O17P3S + 0.1265 (9Z,12Z,15Z)-Octadecatrienoyl-CoA_C39H64N7O17P3S + 0.0305 Stearoyl-CoA_C39H70N7O17P3S + sn-Glycerol 3-phosphate_C3H9O6P => 1-Acyl-sn-glycerol 3-phosphate_C4H8O7PR + CoA_C21H36N7O16P3S  (cytosol)
   Genes: PICST_45343 or PICST_81897

251. acyl-CoA:1-acyl-sn-glycerol-3-phosphate 2-O-acyltransferase (r411)
   0.167 Palmitoyl-CoA_C37H66N7O17P3S + 0.3415 (9Z)-Octadecenoyl-CoA_C39H68N7O17P3S + 0.293 (9Z,12Z)-Octadecadienoyl-CoA_C39H66N7O17P3S + 0.1265 (9Z,12Z,15Z)-Octadecatrienoyl-CoA_C39H64N7O17P3S + 0.0305 Stearoyl-CoA_C39H70N7O17P3S + 1-Acyl-sn-glycerol 3-phosphate_C4H8O7PR => 1,2-Diacyl-sn-glycerol 3-phosphate_C5H7O8PR2 + CoA_C21H36N7O16P3S  (cytosol)
   Genes: PICST_77657

252. acyl-CoA:1,2-diacyl-sn-glycerol O-acyltransferase (r383)
   0.167 Palmitoyl-CoA_C37H66N7O17P3S + 0.3415 (9Z)-Octadecenoyl-CoA_C39H68N7O17P3S + 0.293 (9Z,12Z)-Octadecadienoyl-CoA_C39H66N7O17P3S + 0.1265 (9Z,12Z,15Z)-Octadecatrienoyl-CoA_C39H64N7O17P3S + 0.0305 Stearoyl-CoA_C39H70N7O17P3S + 1,2-Diacyl-sn-glycerol 3-phosphate_C5H7O8PR2 => Triacylglycerol_C6H5O6R3 + CoA_C21H36N7O16P3S  (cytosol)
   Genes: PICST_33115

253. triacylglycerol acylhydrolase (r687)
   Triacylglycerol_C6H5O6R3 + H2O_H2O => 0.1265 (9Z,12Z,15Z)-Octadecatrienoic acid_C18H30O2 + 0.167 Hexadecanoic acid_C16H32O2 + 0.0305 Octadecanoic acid_C18H36O2 + 0.3415 (9Z)-Octadecenoic acid_C18H34O2 + 0.293 (9Z,12Z)-Octadecadienoic acid_C18H32O2 + 1,2-Diacyl-sn-glycerol 3-phosphate  (cytosol)
   Genes: PICST_59048

254. Oxidoreductases (r133)
   Oxygen_O2 + (9Z,12Z,15Z)-Octadecatrienoic acid_C18H30O2 => 2 H2O_H2O + Stearidonic acid_C18H28O2  (cytosol)
   Genes: PICST_72518 or PICST_81126

255. Hypoxanthine:oxygen oxidoreductase (r145)
   Oxygen_O2 + Hypoxanthine_C5H4N4O + H2O_H2O => H2O2_H2O2 + Xanthine_C5H4N4O2  (cytosol)

256. glycolaldehyde:NAD+ oxidoreductase (r158)
   Glycolaldehyde_C2H4O2 + H2O_H2O + NAD+_C21H28N7O14P2 => Glycolate_C2H4O3 + NADH_C21H29N7O14P2 + H+_H  (cytosol)

257. Glycolate:oxygen 2-oxidoreductase (r102)
   Glycolate_C2H4O3 + Oxygen_O2 => H2O2_H2O2 + Glyoxylate_C2H2O3  (cytosol)

258. acetyl-CoA:glyoxylate C-acetyltransferase (thioester-hydrolysing, (r431)
   H2O_H2O + Acetyl-CoA_C23H38N7O17P3S + Glyoxylate_C2H2O3 => CoA_C21H36N7O16P3S + (S)-Malate_C4H6O5  (cytosol)
   Genes: PICST_90814

259. 2-oxoadipate dehydrogenase complex (r180)
   2-Oxoadipate_C6H8O5 + NAD+_C21H28N7O14P2 + CoA_C21H36N7O16P3S => CO2_CO2 + Glutaryl-CoA_C26H42N7O19P3S + NADH_C21H29N7O14P2 + H+_H  (cytosol)
   Genes: PICST_79721

260. Glutaryl-CoA:(acceptor) 2,3-oxidoreductase (r239)
   Glutaryl-CoA_C26H42N7O19P3S + NAD+_C21H28N7O14P2 => CO2_CO2 + Crotonoyl-CoA_C25H40N7O17P3S + NADH_C21H29N7O14P2 + H+_H  (cytosol)

261. (S)-3-Hydroxybutanoyl-CoA hydro-lyase (r901)
   Crotonoyl-CoA_C25H40N7O17P3S + H2O_H2O => (S)-3-Hydroxybutanoyl-CoA_C25H42N7O18P3S  (cytosol)
   Genes: PICST_30193 and PICST_32846

262. (S)-3-Hydroxybutanoyl-CoA:NAD+ oxidoreductase (r65)
   (S)-3-Hydroxybutanoyl-CoA_C25H42N7O18P3S + NAD+_C21H28N7O14P2 => Acetoacetyl-CoA_C25H40N7O18P3S + NADH_C21H29N7O14P2 + H+_H  (cytosol)
   Genes: PICST_79198 or PICST_38255 or PICST_86346

263. Acetyl-CoA:acetyl-CoA C-acetyltransferase (r418)
   Acetoacetyl-CoA_C25H40N7O18P3S + CoA_C21H36N7O16P3S => 2 Acetyl-CoA_C23H38N7O17P3S  (cytosol)
   Genes: PICST_55180 or PICST_67034 or PICST_79854

264. D-citramalate synthase (r370)
   H2O_H2O + Pyruvate_C3H4O3 + Acetyl-CoA_C23H38N7O17P3S => (R)-2-Methylmalate_C5H8O5 + CoA_C21H36N7O16P3S  (cytosol)

265. (R)-2-Methylmalate hydro-lyase (r917)
   (R)-2-Methylmalate_C5H8O5 => 2-Methylmaleate_C5H6O4 + H2O_H2O  (cytosol)

266. 3-isopropylmalate/(R)-2-methylmalate dehydratase (r918)
   2-Methylmaleate_C5H6O4 + H2O_H2O => D-erythro-3-Methylmalate_C5H8O5  (cytosol)

267. (2R,3S)-3-methylmalate:NAD+ oxidoreductase (r86)
   D-erythro-3-Methylmalate_C5H8O5 + NAD+_C21H28N7O14P2 => CO2_CO2 + 2-Oxobutanoate_C4H6O3 + NADH_C21H29N7O14P2 + H+_H  (cytosol)
   Genes: PICST_68561

268. 3-Isopropylmalate:NAD+ oxidoreductase (r87)
   (2R,3S)-3-Isopropylmalate_C7H12O5 + NAD+_C21H28N7O14P2 <=> (2S)-2-Isopropyl-3-oxosuccinate_C7H10O5 + NADH_C21H29N7O14P2 + H+_H  (cytosol)
   Genes: PICST_68561

269. (2S)-2-Isopropyl-3-oxosuccinate (r1081)
   (2S)-2-Isopropyl-3-oxosuccinate_C7H10O5 => CO2_CO2 + 4-Methyl-2-oxopentanoate_C6H10O3  (cytosol)

270. (1R,2S)-1-hydroxybutane-1,2,4-tricarboxylate:NAD+ oxidoreductase (r93)
   Homoisocitrate_C7H10O7 + NAD+_C21H28N7O14P2 <=> Oxaloglutarate_C7H8O7 + NADH_C21H29N7O14P2 + H+_H  (cytosol)
   Genes: PICST_50442

271. nitric oxide, NAD(P)H2:oxygen oxidoreductase (r125)
   2 Oxygen_O2 + 2 Nitric oxide_NO + NADH_C21H29N7O14P2 + H+_H <=> NAD+_C21H28N7O14P2 + 2 Nitrate_HNO3  (cytosol)
   Genes: PICST_88330

272. L-Histidinol:NAD+ oxidoreductase (r47)
   L-Histidinol_C6H11N3O + NAD+_C21H28N7O14P2 => L-Histidinal_C6H9N3O + NADH_C21H29N7O14P2 + H+_H  (cytosol)
   Genes: PICST_89228

273. 4-hydroxyphenylacetate,NADH:oxygen oxidoreductase (r127)
   Oxygen_O2 + 4-Hydroxyphenylacetate_C8H8O3 + NADH_C21H29N7O14P2 + H+_H => Homogentisate_C8H8O4 + H2O_H2O + NAD+_C21H28N7O14P2  (cytosol)

274. Homogentisate:oxygen 1,2-oxidoreductase (decyclizing) (r112)
   Oxygen_O2 + Homogentisate_C8H8O4 <=> 4-Maleylacetoacetate_C8H8O6  (cytosol)

275. 4-Maleylacetoacetate cis-trans-isomerase (r975)
   4-Maleylacetoacetate_C8H8O6 <=> 4-Fumarylacetoacetate_C8H8O6  (cytosol)

276. 4-fumarylacetoacetate fumarylhydrolase (r845)
   4-Fumarylacetoacetate_C8H8O6 + H2O_H2O => Fumarate_C4H4O4 + Acetoacetate_C4H6O3  (cytosol)
   Genes: PICST_80437

277. 3-aminopropanal:NAD+ oxidoreductase (r160)
   3-Aminopropanal_C3H7NO + H2O_H2O + NAD+_C21H28N7O14P2 => beta-Alanine_C3H7NO2 + NADH_C21H29N7O14P2 + H+_H  (cytosol)
   Genes: PICST_29563 or PICST_28221

278. (R)-Pantoate:beta-alanine ligase (AMP-forming) (r1047)
   beta-Alanine_C3H7NO2 + (R)-Pantoate_C6H12O4 + ATP_C10H16N5O13P3 => AMP_C10H14N5O7P + Pantothenate_C9H17NO5 + Diphosphate_P2H4O7  (cytosol)
   Genes: PICST_57860

279. ATP:pantothenate 4'-phosphotransferase (r573)
   Pantothenate_C9H17NO5 + ATP_C10H16N5O13P3 => ADP_C10H15N5O10P2 + D-4'-Phosphopantothenate_C9H18NO8P  (cytosol)
   Genes: PICST_57761

280. Mitochondrial pyrimidine nucleotide transporter (r1144)
   ADP_C10H15N5O10P2 [cytosol] + Orthophosphate_H3PO4 [cytosol] + H+_H [cytosol] + ATP_C10H16N5O13P3 [mitochondria] + H2O_H2O [mitochondria] <=> ATP_C10H16N5O13P3 [cytosol] + H2O_H2O [cytosol] + H+_H [mitochondria] + ADP_C10H15N5O10P2 [mitochondria] + Orthophosphate_H3PO4 [mitochondria]
   Genes: PICST_83067 or PICST_45104 or PICST_85436

281. 1-(5-phospho-D-ribosyl)-ATP:diphosphate (r480)
   5-Phospho-alpha-D-ribose 1-diphosphate_C5H13O14P3 + ATP_C10H16N5O13P3 => 1-(5-Phospho-D-ribosyl)-ATP_C15H25N5O20P4 + Diphosphate_P2H4O7  (cytosol)
   Genes: PICST_67165

282. Phosphoribosyl-ATP pyrophosphohydrolase (r833)
   1-(5-Phospho-D-ribosyl)-ATP_C15H25N5O20P4 + H2O_H2O => Phosphoribosyl-AMP_C15H23N5O14P2 + Diphosphate_P2H4O7  (cytosol)
   Genes: PICST_89228

283. 1-(5-phospho-D-ribosyl)-AMP 1,6-hydrolase (r814)
   Phosphoribosyl-AMP_C15H23N5O14P2 + H2O_H2O => 5-(5-Phospho-D-ribosylaminoformimino)-1-(5-phosphoribosyl)- imidazole-4-carboxamide_C15H25N5O15P2  (cytosol)
   Genes: PICST_89228

284. N-(5'-Phospho-D-ribosylformimino)-5-amino-1-(5''-phospho-D-ribosyl)-4-imidazolecarboxamide ketol-isomerase (r977)
   5-(5-Phospho-D-ribosylaminoformimino)-1-(5-phosphoribosyl)- imidazole-4-carboxamide_C15H25N5O15P2 => N-(5'-Phospho-D-1'-ribulosylformimino)-5-amino-1-(5''-phospho-D- ribosyl)-4-imidazolecarboxamide_C15H25N5O15P2  (cytosol)
   Genes: PICST_34105

285. UMP:diphosphate phospho-alpha-D-ribosyltransferase (r486)
   5-Phospho-alpha-D-ribose 1-diphosphate_C5H13O14P3 + Uracil_C4H4N2O2 <=> UMP_C9H13N2O9P + Diphosphate_P2H4O7  (cytosol)
   Genes: PICST_47473

286. UTP:1-Phospho-alpha-D-galacturonate uridylyltransferase (r629)
   UDP-D-galacturonate_C15H22N2O18P2 + Diphosphate_P2H4O7 <=> 1-Phospho-alpha-D-galacturonate_C6H11O10P + UTP_C9H15N2O15P3  (cytosol)

287. UTP:N-acetyl-alpha-D-glucosamine-1-phosphate uridylyltransferase (r643)
   N-Acetyl-alpha-D-glucosamine 1-phosphate_C8H16NO9P + UTP_C9H15N2O15P3 <=> UDP-N-acetyl-D-glucosamine_C17H27N3O17P2 + Diphosphate_P2H4O7  (cytosol)
   Genes: PICST_61206

288. ALG13-ALG14 (r455)
   UDP-N-acetyl-D-glucosamine_C17H27N3O17P2 + N-Acetyl-D-glucosaminyldiphosphodolichol => N,N'-Chitobiosyldiphosphodolichol + UDP_C9H14N2O12P2  (cytosol)

289. ALG1 (r456)
   N,N'-Chitobiosyldiphosphodolichol + GDP-D-mannose_C16H25N5O16P2 => GDP_C10H15N5O11P2 + (GlcNAc)2(Man)1(PP-Dol)1  (cytosol)
   Genes: PICST_39314

290. ALG2 (r453)
   GDP-D-mannose_C16H25N5O16P2 + (GlcNAc)2(Man)1(PP-Dol)1 => GDP_C10H15N5O11P2 + (GlcNAc)2(Man)2(PP-Dol)1  (cytosol)
   Genes: PICST_89290

291. ALG2 (r454)
   GDP-D-mannose_C16H25N5O16P2 + (GlcNAc)2(Man)2(PP-Dol)1 => GDP_C10H15N5O11P2 + (GlcNAc)2(Man)3(PP-Dol)1  (cytosol)
   Genes: PICST_89290

292. ALG11 (r451)
   GDP-D-mannose_C16H25N5O16P2 + (GlcNAc)2(Man)3(PP-Dol)1 => GDP_C10H15N5O11P2 + (GlcNAc)2(Man)4(PP-Dol)1  (cytosol)
   Genes: PICST_83561

293. ALG11 (r452)
   GDP-D-mannose_C16H25N5O16P2 + (GlcNAc)2(Man)4(PP-Dol)1 => GDP_C10H15N5O11P2 + (GlcNAc)2(Man)5(PP-Dol)1  (cytosol)
   Genes: PICST_83561

294. ALG3 (r447)
   Dolichyl phosphate D-mannose + (GlcNAc)2(Man)5(PP-Dol)1 => Dolichyl phosphate + (GlcNAc)2(Man)6(PP-Dol)1  (cytosol)
   Genes: PICST_58095 or PICST_31100

295. Glycosyltransferases (r436)
   Dolichyl phosphate D-mannose + G00149 <=> Dolichyl phosphate + G00140  (cytosol)
   Genes: PICST_45091 or PICST_54201 or PICST_72561 or PICST_76016 or PICST_53938 or PICST_34399 or PICST_54322 or PICST_29656 or PICST_58858 or PICST_53825 or PICST_73033 or PICST_75433 or PICST_29880 or PICST_51290 or PICST_51290 or PICST_73033 or PICST_43096 or PICST_83561 or PICST_71165

296. dolichyl-phosphate-mannose-protein mannosyltransferase (r442)
   Protein serine_C4H6N2O3R2 + Dolichyl phosphate D-mannose <=> G13027 + Dolichyl phosphate  (cytosol)
   Genes: PICST_53466 or PICST_57202 or PICST_70572 or PICST_72313 or PICST_90238

297. UDPglucose:dolichyl-phosphate beta-D-glucosyltransferase (r444)
   Dolichyl phosphate + UDP-glucose_C15H24N2O17P2 <=> Dolichyl beta-D-glucosyl phosphate + UDP_C9H14N2O12P2  (cytosol)
   Genes: PICST_57548

298. ALG6 (r438)
   (GlcNAc)2(Man)9(PP-Dol)1 + Dolichyl beta-D-glucosyl phosphate => Dolichyl phosphate + (Glc)1(GlcNAc)2(Man)9(PP-Dol)1  (cytosol)
   Genes: PICST_45091 or PICST_54201 or PICST_72561 or PICST_76016 or PICST_53938 or PICST_34399 or PICST_54322 or PICST_29656 or PICST_58858 or PICST_53825 or PICST_73033 or PICST_75433 or PICST_29880 or PICST_51290 or PICST_51290 or PICST_73033 or PICST_43096 or PICST_83561 or PICST_71165

299. ALG5 (r556)
   Dolichyl phosphate + UDP-glucose_C15H24N2O17P2 => Dolichyl beta-D-glucosyl phosphate + UDP_C9H14N2O12P2  (cytosol)
   Genes: PICST_58284

300. ALG8 (r439)
   Dolichyl beta-D-glucosyl phosphate + (Glc)1(GlcNAc)2(Man)9(PP-Dol)1 => Dolichyl phosphate + (Glc)2(GlcNAc)2(Man)9(PP-Dol)1  (cytosol)
   Genes: PICST_45091 or PICST_54201 or PICST_72561 or PICST_76016 or PICST_53938 or PICST_34399 or PICST_54322 or PICST_29656 or PICST_58858 or PICST_53825 or PICST_73033 or PICST_75433 or PICST_29880 or PICST_51290 or PICST_51290 or PICST_73033 or PICST_43096 or PICST_83561 or PICST_71165

301. ALG7 (r668)
   UDP-N-acetyl-D-glucosamine_C17H27N3O17P2 + Dolichyl phosphate => UMP_C9H13N2O9P + N-Acetyl-D-glucosaminyldiphosphodolichol  (cytosol)
   Genes: PICST_36364

302. dolichyl-phosphate phosphohydrolase (r736)
   H2O_H2O + Dolichyl phosphate => Orthophosphate_H3PO4 + Dolichol  (cytosol)

303. 1,4-alpha-D-Glucan:orthophosphate alpha-D-glucosyltransferase (r441)
   Orthophosphate_H3PO4 + Glycogen_C24H42O21 => alpha-D-Glucose-1-phosphate  (cytosol)
   Genes: PICST_72279

304. Deoxyinosine:orthophosphate ribosyltransferase (r472)
   Deoxyinosine_C10H12N4O4 + Orthophosphate_H3PO4 <=> Hypoxanthine_C5H4N4O + 2-Deoxy-D-ribose 1-phosphate_C5H11O7P  (cytosol)

305. IMP:diphosphate phospho-D-ribosyltransferase (r485)
   5-Phospho-alpha-D-ribose 1-diphosphate_C5H13O14P3 + Hypoxanthine_C5H4N4O => IMP_C10H13N4O8P + Diphosphate_P2H4O7  (cytosol)
   Genes: PICST_66841

306. IMP 1,2-hydrolase (decyclizing) (r321)
   IMP_C10H13N4O8P + H2O_H2O <=> 1-(5'-Phosphoribosyl)-5-formamido-4-imidazolecarboxamide_C10H15N4O9P  (cytosol)
   Genes: PICST_68505

307. Inosine 5'-monophosphate phosphohydrolase (r730)
   IMP_C10H13N4O8P + H2O_H2O => Inosine_C10H12N4O5 + Orthophosphate_H3PO4  (cytosol)
   Genes: PICST_32593 or PICST_47650

308. deoxyuridine:orthophosphate 2-deoxy-D-ribosyltransferase; (r475)
   Deoxyuridine_C9H12N2O5 + Orthophosphate_H3PO4 <=> 2-Deoxy-D-ribose 1-phosphate_C5H11O7P + Uracil_C4H4N2O2  (cytosol)

309. D-Fructose 2-phosphate phosphatase (r706)
   H2O_H2O + beta-D-Fructose 2-phosphate <=> Orthophosphate_H3PO4 + D-Fructose  (cytosol)
   Genes: PICST_74933 or PICST_82137

310. beta-D-Fructose 1,6-bisphosphate 1-phosphohydrolase (r712)
   H2O_H2O + beta-D-Fructose 1,6-bisphosphate_C6H14O12P2 <=> Orthophosphate_H3PO4 + beta-D-Fructose 6-phosphate_C6H13O9P  (cytosol)
   Genes: PICST_51462

311. 2-Phosphoglycolate phosphohydrolase (r715)
   H2O_H2O + 2-Phosphoglycolate <=> Glycolate_C2H4O3 + Orthophosphate_H3PO4  (cytosol)
   Genes: PICST_84214

312. 1D-myo-Inositol 4-phosphate phosphohydrolase (r718)
   H2O_H2O + myo-Inositol 4-phosphate_C6H13O9P <=> myo-Inositol_C6H12O6 + Orthophosphate_H3PO4  (cytosol)
   Genes: PICST_58872 or PICST_82710 or PICST_87949 or PICST_58872

313. CDP-diacylglycerol:myo-inositol 3-phosphatidyltransferase (r667)
   CDP-diacylglycerol_C14H19N3O15P2R2 + myo-Inositol_C6H12O6 => CMP_C9H14N3O8P + 1-Phosphatidyl-D-myo-inositol_C11H17O13PR2  (cytosol)
   Genes: PICST_28132

314. UDP-N-acetyl-D-glucosamine:phosphatidylinositol (r460)
   UDP-N-acetyl-D-glucosamine_C17H27N3O17P2 + 1-Phosphatidyl-D-myo-inositol_C11H17O13PR2 => UDP_C9H14N2O12P2 + G00143  (cytosol)
   Genes: PICST_50490

315. 2'-Deoxyuridine 5'-diphosphate:oxidized-thioredoxin (r150)
   Thioredoxin_C10H14N4O4S2R4 + UDP_C9H14N2O12P2 => Thioredoxin disulfide_C10H12N4O4S2R4 + dUDP_C9H14N2O11P2 + H2O_H2O  (cytosol)
   Genes: PICST_29856 and PICST_70259 and PICST_75662